AGORA2 Lactobacillus reuteri I5007: Respiration
Organism: Lactobacillus reuteri I5007
14 reactions and 23 genes.
Reactions are grouped by the subsystem they have in other AGORA2 strains.

1. ATP synthase (four protons for one ATP) (ATPS4), EC 3.6.3.14
   ADP [cytoplasm] + 4 H+ [extracellular] + phosphate [cytoplasm] → ATP [cytoplasm] + H2O [cytoplasm] + 3 H+ [cytoplasm]
   Genes: unknown gene and LRI_RS07310 and unknown gene and LRI_RS07315 and LRI_RS07305 and LRI_RS07295 and LRI_RS07300 and unknown genes

2. cytochrome oxidase bd (ubiquinol-8: 2 protons) (CYTBD), EC 1.10.3.14
   2 H+ [cytoplasm] + 0.5 O2 [cytoplasm] + Ubiquinol-8 [cytoplasm] → H2O [cytoplasm] + 2 H+ [extracellular] + Ubiquinone-8 [cytoplasm]
   Genes: 1340495.3.1413_19.peg or 1340495.3.1414_17.peg

3. Fe2 NAD oxidoreductase (FE2DH)
   2 Fe2+ + H+ + NAD+ ⇌ 2 Fe3+ + NADH  (cytoplasm)
   Genes: LRI_RS02670 or LRI_RS01615

4. flavin reductase (NAD) (FLVRx), EC 1.5.1.36, 1.5.1.41
   H+ + NADH + Riboflavin → NAD+ + Reduced riboflavin  (cytoplasm)
   Genes: LRI_RS03895

5. hydrogenase (ubiquinone-8: 2 protons) (HYD1), EC 1.12.99.6
   Hydrogen [cytoplasm] + 2 H+ [cytoplasm] + Ubiquinone-8 [cytoplasm] → 2 H+ [extracellular] + Ubiquinol-8 [cytoplasm]
   Genes: unknown genes and (LRI_RS07105 or WP_003676094.1) and unknown gene

6. NADH dehydrogenase (ubiquinone-8 ) (NADH5), EC 1.6.5.3
   H+ + NADH + Ubiquinone-8 → NAD+ + Ubiquinol-8  (cytoplasm)
   Genes: LRI_RS07085 or WP_003676085.1

7. NADH dehydrogenase (ubiquinone-8 & 3.5 protons) (NADH6), EC 1.6.5.3
   4.5 H+ [cytoplasm] + NADH [cytoplasm] + Ubiquinone-8 [cytoplasm] → 3.5 H+ [extracellular] + NAD+ [cytoplasm] + Ubiquinol-8 [cytoplasm]
   Genes: WP_016497097.1 or WP_016496384.1 or LRI_RS08395 or WP_050802156.1 or LRI_RS08400

8. NADH dehydrogenase (demethylmenaquinone-8 & 2.8 protons) (NADH8), EC 1.6.5.3
   2-Demethylmenaquinone 8 [cytoplasm] + 3.8 H+ [cytoplasm] + NADH [cytoplasm] → 2-Demethylmenaquinol 8 [cytoplasm] + 2.8 H+ [extracellular] + NAD+ [cytoplasm]
   Genes: WP_016497097.1 or WP_016496384.1 or LRI_RS08395 or WP_050802156.1 or LRI_RS08400

9. NADH dehydrogenase (demethylmenaquinone-8 & 0 protons) (NADH9), EC 1.6.5.3
   2-Demethylmenaquinone 8 + H+ + NADH → 2-Demethylmenaquinol 8 + NAD+  (cytoplasm)
   Genes: LRI_RS07085 or WP_003676085.1

10. Nitrate reductase (Ubiquinol-8) (NO3R1), EC 1.7.99.4
   2 H+ [cytoplasm] + Nitrate [cytoplasm] + Ubiquinol-8 [cytoplasm] → H2O [cytoplasm] + 2 H+ [extracellular] + Nitrite [cytoplasm] + Ubiquinone-8 [cytoplasm]
   Genes: 1340495.3.965_1.peg or 1340495.3.966_2.peg or 1340495.3.967_4.peg or 1340495.3.968_3.peg

11. cytochrome oxidase bd (menaquinol-8: 2 protons) (CYTBD2), EC 1.10.3.12
   2 H+ [cytoplasm] + Menaquinol 8 [cytoplasm] + 0.5 O2 [cytoplasm] → H2O [cytoplasm] + 2 H+ [extracellular] + Menaquinone 8 [cytoplasm]
   Genes: 1340495.3.1413_19.peg or 1340495.3.1414_17.peg

12. NADH dehydrogenase (menaquinone-8 & 0 protons) (NADH10), EC 1.6.5.3
   H+ + Menaquinone 8 + NADH → Menaquinol 8 + NAD+  (cytoplasm)
   Genes: LRI_RS07085 or WP_003676085.1

13. Nitrate reductase (Menaquinol-8) (NO3R2), EC 1.7.99.4
   2 H+ [cytoplasm] + Menaquinol 8 [cytoplasm] + Nitrate [cytoplasm] → H2O [cytoplasm] + 2 H+ [extracellular] + Menaquinone 8 [cytoplasm] + Nitrite [cytoplasm]
   Genes: 1340495.3.965_1.peg or 1340495.3.966_2.peg or 1340495.3.967_4.peg or 1340495.3.968_3.peg

14. NADH dehydrogenase (menaquinone-8 & 2 protons) (NADH7), EC 1.6.5.3
   3 H+ [cytoplasm] + Menaquinone 8 [cytoplasm] + NADH [cytoplasm] → 2 H+ [extracellular] + Menaquinol 8 [cytoplasm] + NAD+ [cytoplasm]
   Genes: LRI_RS08400 or WP_050802156.1 or LRI_RS08395 or WP_016496384.1 or WP_016497097.1

Genes: LRI_RS07310, LRI_RS07315, LRI_RS07305, LRI_RS07295, LRI_RS07300, 1340495.3.1413_19.peg, 1340495.3.1414_17.peg, LRI_RS02670, LRI_RS01615, LRI_RS03895, LRI_RS07105, WP_003676094.1, LRI_RS07085, WP_003676085.1, WP_016497097.1, WP_016496384.1, LRI_RS08395, WP_050802156.1, LRI_RS08400, 1340495.3.965_1.peg, 1340495.3.966_2.peg, 1340495.3.967_4.peg, 1340495.3.968_3.peg